Vitamin B12 metabolism in Enterococcus faecalis B878
Subsystem of AGORA2 Enterococcus faecalis B878, a genome-scale metabolic model of Enterococcus faecalis B878, version 2.01. It holds 11 reactions and 1 gene.

1. Cobinamide adenyltransferase, EC 2.5.1.17
   ATP + Cobinamide + H+ ⇌ Adenosyl cobinamide + triphosphate(5-)  (cytosol)

2. Adenosyl cobinamide kinase, EC 2.7.1.156
   Adenosyl cobinamide + ATP → Adenosyl cobinamide phosphate + ADP + H+  (cytosol)

3. Adenosyl cobinamide phosphate guanyltransferase, EC 2.7.1.156
   Adenosyl cobinamide phosphate + GTP + H+ → Adenosine-GDP-cobinamide + Diphosphate  (cytosol)

4. Adenosylcobalamin 5-phosphate synthase, EC 3.1.3.73
   Adenosine-GDP-cobinamide + N1-(alpha-D-ribosyl)-5,6-dimethylbenzimidazole → Adenosylcobalamin + GMP + H+  (cytosol)

5. Oxygen Independent coproporphyrinogen-III oxidase, EC 1.3.99.22
   2 S-Adenosyl-L-methionine + Coproporphyrinogen III → 2 CO2 + 2 5-Deoxyadenosine + 2 L-methionine + Protoporphyrinogen IX  (cytosol)

6. protoporphyrinogen oxidase (anaerobic), EC 1.3.3.4
   3 Fumarate + Protoporphyrinogen IX → Protoporphyrin + 3 Succinate  (cytosol)

7. cob(I)yrinic acid a,c-diamide adenosyltransferase, EC 2.5.1.17
   ATP + Cob(I)yrinate a,c diamide + H+ → Adenosyl cobyrinate diamide + triphosphate(5-)  (cytosol)
   Genes: 1157366.3.1550_31.peg

8. alpha-ribazole 5-phosphate phosphatase, EC 3.1.3.-
   N1-(5-Phospho-alpha-D-ribosyl)-5,6-dimethylbenzimidazole + H2O → phosphate + N1-(alpha-D-ribosyl)-5,6-dimethylbenzimidazole  (cytosol)

9. uroporphyrinogen methyltransferase, EC 2.1.1.107
   2 S-Adenosyl-L-methionine + Uroporphyrinogen III → 2 S-Adenosyl-L-homocysteine + dihydrosirohydrochlorin + H+  (cytosol)

10. sirohydrochlorin dehydrogenase (NAD), EC 1.3.1.76, 2.1.1.107
   dihydrosirohydrochlorin + NAD+ → H+ + NADH + sirohydrochlorin  (cytosol)

11. sirohydrochlorin ferrochelatase, EC 2.1.1.107, 1.3.1.76, 4.99.1.4
   Fe2+ + sirohydrochlorin → 3 H+ + Siroheme  (cytosol)